Glycerolipid metabolism in an organism or community that the file does not name
Subsystem of GCF_022693575.1 (pascalaldo/bigg_models_data), a genome-scale metabolic model of an organism or community that the file does not name. It holds 3 reactions and 3 genes.
The model file names no subsystems; reactions are grouped by the subsystem or pathway that their identifiers have in BiGG, VMH, KEGG or MetaCyc, so a group may be only a fragment of its pathway.

- D-Glyceraldehyde + H+ + NADPH <=> Glycerol + NADP+ in the cytosol. Alcohol dehydrogenase  glycerol  NADP (EC 1.1.1.2, 1.1.1.21, 1.1.1.372, 1.1.1.72), encoded by CLOINNGCF_022693575_06360. Rhea 23592, 23593; KEGG R01041; MetaNetX MNXR95711.
- ATP + Dihydroxyacetone => ADP + Dihydroxyacetone phosphate + H+ in the cytosol. Dihydroxyacetone kinase (EC 2.7.1.29), encoded by CLOINNGCF_022693575_07700. Rhea 15773, 15774; KEGG R01011; MetaNetX MNXR97361.
- D-Glyceraldehyde + H2O + NAD+ => (R)-Glycerate + 2 H+ + NADH in the cytosol. D-Glyceraldehyde dehydrogenase (EC 1.2.1.3), encoded by CLOINNGCF_022693575_05625. Rhea 30783, 30784; KEGG R01752; MetaNetX MNXR100310.